One subsystem of TBE6-bin-02_model_KBase_model (celawson87/reverseEcology), a genome-scale metabolic model of an organism or community that the file does not name: 8 reactions and 6 genes.
The model file names no subsystems; reactions are grouped by the subsystem or pathway that their identifiers have in BiGG, VMH, KEGG or MetaCyc, so a group may be only a fragment of its pathway.

- D-Ribulose5-phosphate -> Formate + H+ + 3-4-dihydroxy-2-butanone4-phosphate in the cytosol_0. D ribulose 5 phosphate formate lyase L 3 4 dihydroxybutan 2 one 4 phosphate forming (EC 4.1.99.12), encoded by (TBE6-bin-02.genome.CDS.5379) and (TBE6-bin-02.genome.CDS.5379 or TBE6-bin-02.genome.CDS.4391).
- 4--1-D-Ribitylamino-5-aminouracil + 3-4-dihydroxy-2-butanone4-phosphate <-> 2 H2O + Phosphate + H+ + 6-7-Dimethyl-8--1-D-ribityllumazine in the cytosol_0. 5 amino 6 D ribitylaminouracil butanedionetransferase (EC 2.5.1.78), encoded by TBE6-bin-02.genome.CDS.5380.
- H+ + 2 6-7-Dimethyl-8--1-D-ribityllumazine -> Riboflavin + 4--1-D-Ribitylamino-5-aminouracil in the cytosol_0. 6 7 Dimethyl 8 1 D ribityllumazine 6 7 dimethyl 8 1 D ribityllumazine 2 3 butanediyltransferase (EC 2.5.1.9), encoded by TBE6-bin-02.genome.CDS.2310.
- ATP + Riboflavin <-> ADP + FMN + H+ in the cytosol_0. ATP:riboflavin 5'-phosphotransferase (EC 2.7.1.26), encoded by (TBE6-bin-02.genome.CDS.3940) and (TBE6-bin-02.genome.CDS.3940).
- ATP + FMN -> PPi + FAD in the cytosol_0. ATP:FMN adenylyltransferase (EC 2.7.7.2), encoded by (TBE6-bin-02.genome.CDS.3940) and (TBE6-bin-02.genome.CDS.3940).
- 3 H2O + GTP -> PPi + Formate + 3 H+ + 2,5-Diamino-6-(5'-phosphoribosylamino)-4-pyrimidineone in the cytosol_0. GTP 7 8 8 9 dihydrolase diphosphate forming (EC 3.5.4.25), encoded by TBE6-bin-02.genome.CDS.5379 or TBE6-bin-02.genome.CDS.4391.
- H2O + H+ + 2,5-Diamino-6-(5'-phosphoribosylamino)-4-pyrimidineone -> NH3 + 5-Amino-6--5-phosphoribosylaminouracil in the cytosol_0. 2 5 Diamino 6 hydroxy 4 5 phosphoribosylamino pyrimidine 2 aminohydrolase (EC 3.5.4.26), encoded by (TBE6-bin-02.genome.CDS.3188) and (TBE6-bin-02.genome.CDS.3188).
- NADP + 5-Amino-6--5-phosphoribitylaminouracil <-> NADPH + H+ + 5-Amino-6--5-phosphoribosylaminouracil in the cytosol_0. 5-amino-6-(5-phosphoribitylamino)uracil:NADP+ 1'-oxidoreductase (EC 1.1.1.193), encoded by ((TBE6-bin-02.genome.CDS.3188)) or ((TBE6-bin-02.genome.CDS.3188)).

Subsystem: Riboflavin metabolism